AGORA2 Moraxella catarrhalis RH4: ROS detoxification
Organism: Moraxella catarrhalis RH4
3 reactions and 3 genes.
Reactions are grouped by the subsystem they have in other AGORA2 strains.

1. Superoxide Dismutase (SPODM), EC 1.15.1.1
   2 H+ + 2 superoxide => Hydrogen peroxide + O2  (cytoplasm)
   Genes: g.3162.peg.1578

2. hydrogen peroxide reductase (thioredoxin) (THIORDXi), EC 1.11.1.7
   Hydrogen peroxide + Reduced thioredoxin => 2 H2O + Oxidized thioredoxin  (cytoplasm)
   Genes: g.3162.peg.918

3. Hydrogen-Peroxide:Hydrogen-Peroxide Oxidoreductase Ec:1.11.1.6 (r0010)
   2 Hydrogen peroxide => 2 H2O + O2  (cytoplasm)
   Genes: g.3162.peg.92 or g.3162.peg.92

Genes: g.3162.peg.1578, g.3162.peg.918, g.3162.peg.92